One subsystem of RAW264_7 copy (mabouelkheirdepauw/testxml), a genome-scale metabolic model of Mus musculus: 7 reactions and 4 genes.

- CoA + H2O + NAD+ + O2 + Stearoyl-CoA (n-C18:0CoA) → Acetyl-CoA + Hydrogen peroxide + H+ + NADH + Palmitoyl-CoA (n-C16:0CoA) in the peroxisome. Beta oxidation of long chain fatty acid, encoded by (Acox1 and Hsd17b4 and Acaa1a) or (Acox1 and Acaa1a and Ehhadh) or (Acaa1a and Acox1 and Ehhadh) or (Hsd17b4 and Acaa1a and Acox1).
- 4 CoA + 4 H2O + 4 NAD+ + 4 O2 + Palmitoyl-CoA (n-C16:0CoA) → 4 Acetyl-CoA + 4 Hydrogen peroxide + 4 H+ + 4 NADH + Octanoyl-CoA (n-C8:0CoA) in the peroxisome. Beta oxidation of long chain fatty acid, encoded by (Acox1 and Hsd17b4 and Acaa1a) or (Acox1 and Acaa1a and Ehhadh) or (Acaa1a and Acox1 and Ehhadh) or (Hsd17b4 and Acaa1a and Acox1).
- adrenyl coenzyme A + CoA + H2O + NAD+ + O2 → Acetyl-CoA + C20:4-CoA + Hydrogen peroxide + H+ + NADH in the peroxisome. Beta oxidation of long chain fatty acid, encoded by (Hsd17b4 and Acaa1a and Acox1) or (Acox1 and Acaa1a and Ehhadh) or (Acaa1a and Acox1 and Ehhadh) or (Acox1 and Hsd17b4 and Acaa1a).
- CoA + docosa-4;7;10;13;16-pentaenoyl coenzyme A + H2O + NAD+ + O2 → Acetyl-CoA + Hydrogen peroxide + H+ + NADH + timnodonyl coenzyme A in the peroxisome. Beta oxidation of long chain fatty acid, encoded by (Acox1 and Hsd17b4 and Acaa1a) or (Acaa1a and Acox1 and Ehhadh) or (Acox1 and Acaa1a and Ehhadh) or (Hsd17b4 and Acaa1a and Acox1).
- cervonyl coenzyme A + CoA + H2O + NAD+ → Acetyl-CoA + H+ + NADH + timnodonyl coenzyme A in the peroxisome. Beta oxidation of long chain fatty acid, encoded by (Hsd17b4 and Acaa1a and Acox1) or (Acox1 and Hsd17b4 and Acaa1a) or (Acaa1a and Acox1 and Ehhadh) or (Acox1 and Acaa1a and Ehhadh).
- 2 CoA + 2 H2O + lignocericyl coenzyme A + 2 NAD+ + 2 O2 → 2 Acetyl-CoA + arachidyl coenzyme A + 2 Hydrogen peroxide + 2 H+ + 2 NADH in the peroxisome. Beta oxidation of long chain fatty acid, encoded by (Acox1 and Hsd17b4 and Acaa1a) or (Acaa1a and Acox1 and Ehhadh) or (Acox1 and Acaa1a and Ehhadh) or (Hsd17b4 and Acaa1a and Acox1).
- 3 CoA + 3 H2O + 3 NAD+ + nervonyl coenzyme A + 3 O2 → 3 Acetyl-CoA + 3 Hydrogen peroxide + 3 H+ + 3 NADH + Octadecenoyl-CoA (n-C18:1CoA) in the peroxisome. Beta oxidation of long chain fatty acid, encoded by (Hsd17b4 and Acaa1a and Acox1) or (Acox1 and Acaa1a and Ehhadh) or (Acox1 and Hsd17b4 and Acaa1a) or (Acaa1a and Acox1 and Ehhadh).

Genes: Acox1, Hsd17b4, Acaa1a, Ehhadh

Subsystem: peroxisome